Cardiolipin Biosynthesis CL(14:0/14:0/18:2(9Z,12Z)/20:4(5Z,8Z,11Z,14Z)) (SMP0096266, PW097289)

Organism: Drosophila melanogaster
Category: Metabolic

Summary
Cardiolipin (CL) is an important component of the inner mitochondrial membrane where it constitutes about 20% of the total lipid composition. It is essential for the optimal function of numerous enzymes that are involved in mitochondrial energy metabolism (Wikipedia). Cardiolipin biosynthesis occurs mainly in the mitochondria, but there also exists an alternative synthesis route for CDP-diacylglycerol that takes place in the endoplasmic reticulum. This second route may supplement this pathway. All membrane-localized enzymes are coloured dark green in the image. First, dihydroxyacetone phosphate (or glycerone phosphate) from glycolysis is used by the cytosolic enzyme glycerol-3-phosphate dehydrogenase [NAD(+)] to synthesize sn-glycerol 3-phosphate. Second, the mitochondrial outer membrane enzyme glycerol-3-phosphate acyltransferase esterifies an acyl-group to the sn-1 position of sn-glycerol 3-phosphate to form 1-acyl-sn-glycerol 3-phosphate (lysophosphatidic acid or LPA). Third, the enzyme 1-acyl-sn-glycerol-3-phosphate acyltransferase converts LPA into phosphatidic acid (PA or 1,2-diacyl-sn-glycerol 3-phosphate) by esterifying an acyl-group to the sn-2 position of the glycerol backbone. PA is then transferred to the inner mitochondrial membrane to continue cardiolipin synthesis. Fourth, magnesium-dependent phosphatidate cytidylyltransferase catalyzes the conversion of PA into CDP-diacylglycerol. Fifth, CDP-diacylglycerol--glycerol-3-phosphate 3-phosphatidyltransferase synthesizes phosphatidylglycerophosphate (PGP). Sixth, phosphatidylglycerophosphatase and protein-tyrosine phosphatase dephosphorylates PGP to form phosphatidylglycerol (PG). Last, cardiolipin synthase catalyzes the synthesis of cardiolipin by transferring a phosphatidyl group from a second CDP-diacylglycerol to PG. It requires a divalent metal cation cofactor.

Steps
1. NADH + Dihydroxyacetone phosphate + Hydrogen Ion => NAD + Glycerol 3-phosphate; catalyst: Glycerol-3-phosphate dehydrogenase [NAD(+)], cytoplasmic (Gpdh)
2. Tetradecanoyl-CoA + Glycerol 3-phosphate => Coenzyme A + LPA(14:0/0:0); catalyst: BcDNA.GH07066 (mino)
3. LPA(14:0/0:0) + Tetradecanoyl-CoA => Coenzyme A + PA(14:0/14:0); catalyst: 1-acyl-sn-glycerol-3-phosphate acyltransferase (Agpat1)
4. Transport: PA(14:0/14:0) [Mitochondrial Outer Membrane] => PA(14:0/14:0) [Mitochondrial Inner Membrane]
5. PA(14:0/14:0) + Cytidine triphosphate => CDP-DG(14:0/14:0) + Pyrophosphate; catalyst: Phosphatidate cytidylyltransferase (CdsA-RA); EC 2.7.7.41
6. CDP-DG(14:0/14:0) + Glycerol 3-phosphate => Cytidine monophosphate + PGP(14:0/14:0); catalyst: CDP-diacylglycerol--glycerol-3-phosphate 3-phosphatidyltransferase (PL D); EC 2.7.8.5
7. Water + PGP(14:0/14:0) => PG(14:0/14:0) + Phosphate; catalyst: Phosphatidylglycerophosphatase and protein-tyrosine phosphatase 1 (PTPMT1)
8. CDP-DG(18:2(9Z,12Z)/20:4(5Z,8Z,11Z,14Z)) + PG(14:0/14:0) => Cytidine monophosphate + CL(14:0/14:0/18:2(9Z,12Z)/20:4(5Z,8Z,11Z,14Z)); catalyst: Probable cardiolipin synthase (CMP-forming) (CLS)

Linked pathways
Glycolysis via Dihydroxyacetone phosphate

Proteins
Phosphatidate cytidylyltransferase (CdsA-RA, B6IDT4); BcDNA.GH07066 (mino, Q9Y137); 1-acyl-sn-glycerol-3-phosphate acyltransferase (Agpat1, Q9VYJ4); Glycerol-3-phosphate dehydrogenase [NAD(+)], cytoplasmic (Gpdh, Q9VML0); CDP-diacylglycerol--glycerol-3-phosphate 3-phosphatidyltransferase (PL D, Q9VE36); Phosphatidylglycerophosphatase and protein-tyrosine phosphatase 1 (PTPMT1, Q9VCI6); Probable cardiolipin synthase (CMP-forming) (CLS, Q9VBN4)

Metabolites
CDP-DG(14:0/14:0); CDP-DG(18:2(9Z,12Z)/20:4(5Z,8Z,11Z,14Z)); CL(14:0/14:0/18:2(9Z,12Z)/20:4(5Z,8Z,11Z,14Z)); Coenzyme A; Cytidine monophosphate; Cytidine triphosphate; Dihydroxyacetone phosphate; Glycerol 3-phosphate; Hydrogen Ion; LPA(14:0/0:0); NAD; NADH; PA(14:0/14:0); PG(14:0/14:0); PGP(14:0/14:0); Phosphate; Pyrophosphate; Tetradecanoyl-CoA; Water